Marinobacter-adhaerens-HP15-LB (27410/course-materials): Reactions with no subsystem
Organism: Marinobacter adhaerens HP15
22 reactions and 23 genes.

1. Alcohol dehydrogenase (propanol) (ALCD3), EC 1.1.1.202
   NAD+ + 1-Propanol ⇌ H+ + NADH + Propanal  (cytosol)
   Genes: KQ249_RS14210 [WP_014577373_1] or ercA [WP_014578345_1]

2. Arsenate reductase (thioredoxin) (ASR2), EC 1.20.4.4
   Arsenate + Reduced thioredoxin → Arsenite + H2O + Oxidized thioredoxin  (cytosol)
   Genes: KQ249_RS00340 [WP_014578579_1]

3. CYSS2, EC 2.5.1.47
   O-Acetyl-L-serine + Thiosulfate → Acetate + S-Sulfo-L-cysteine  (cytosol)
   Genes: cysM [WP_014576290_1]

4. 3 hydroxyacyl CoA dehydratase  3 hydroxydodecanoyl CoA (ECOAH5_2)
   (S)-3-Hydroxydodecanoyl-CoA ⇌ H2O + Trans Dodec 2 enoyl CoA  (cytosol)
   Genes: KQ249_RS04180 [WP_014575643_1] or KQ249_RS08675 [WP_014576392_1]

5. Flavodoxin reductase (NADPH) (FLDR), EC 1.19.1.1, 1.19.1.
   H+ + NADPH + Flavodoxin (oxidized) - obsolete → NADP+ + Flavodoxin (reduced) - obsolete  (cytosol)
   Genes: bamJ [WP_008169914_1] or KQ249_RS15140 [WP_008174999_1] or ygfZ [WP_014576276_1]

6. Glutaredoxin reductase (GRXR), EC 1.8.4.2
   Glutaredoxin (oxidized) + 2 Reduced glutathione → Glutaredoxin (reduced) + Oxidized glutathione  (cytosol)
   Genes: grxD [WP_008176261_1] or KQ249_RS07195 [WP_008176407_1]

7. Glutathione peroxidase (GTHPe_1)
   Oxidized glutathione + 2 H2O ⇌ 2 Reduced glutathione + Hydrogen peroxide  (extracellular space)
   Genes: KQ249_RS14595 [WP_041645282_1]

8. 3 hydroxyacyl CoA dehydrogenase  acetoacetyl CoA (HACD1_2)
   Acetoacetyl-CoA + H+ + NADH ⇌ NAD+ + S 3 Hydroxybutyryl CoA  (cytosol)
   Genes: KQ249_RS04365 [WP_014575679_1]

9. 3 hydroxyacyl CoA dehydratase  3 hydroxybutanoyl CoA (ECOAH1_2)
   S 3 Hydroxybutyryl CoA ⇌ Crotonoyl-CoA + H2O  (cytosol)
   Genes: KQ249_RS04180 [WP_014575643_1] or KQ249_RS08675 [WP_014576392_1]

10. 3-ketoacyl-CoA thiolase (KAT2), EC 2.3.1.9
   3-Oxohexanoyl-CoA + CoA → Acetyl-CoA + Butanoyl-CoA  (cytosol)
   Genes: KQ249_RS04370 [WP_014575680_1] or KQ249_RS09165 [WP_041645081_1] or fadA [WP_041645190_1] or KQ249_RS15845 [WP_081449873_1]

11. Hydroxymethylglutaryl CoA synthase (ir) (HMGCOASi), EC 2.3.3.10
   Acetoacetyl-CoA + Acetyl-CoA + H2O → CoA + H+ + Hydroxymethylglutaryl CoA C27H39N7O20P3S  (cytosol)

12. 3-ketoacyl-CoA thiolase (KAT3), EC 2.3.1.9
   3-Oxooctanoyl-CoA + CoA → Acetyl-CoA + Hexanoyl-CoA (n-C6:0CoA)  (cytosol)
   Genes: KQ249_RS04370 [WP_014575680_1] or fadA [WP_041645190_1] or KQ249_RS15845 [WP_081449873_1]

13. 3-ketoacyl-CoA thiolase (KAT4), EC 2.3.1.9
   3-Oxodecanoyl-CoA + CoA → Acetyl-CoA + Octanoyl-CoA (n-C8:0CoA)  (cytosol)
   Genes: KQ249_RS04370 [WP_014575680_1] or fadA [WP_041645190_1] or KQ249_RS15845 [WP_081449873_1]

14. 3-ketoacyl-CoA thiolase (KAT5), EC 2.3.1.9
   3-Oxododecanoyl-CoA + CoA → Acetyl-CoA + Decanoyl-CoA (n-C10:0CoA)  (cytosol)
   Genes: KQ249_RS04370 [WP_014575680_1] or fadA [WP_041645190_1] or KQ249_RS15845 [WP_081449873_1]

15. 3-ketoacyl-CoA thiolase (KAT6), EC 2.3.1.9
   3-Oxotetradecanoyl-CoA + CoA → Acetyl-CoA + Dodecanoyl-CoA (n-C12:0CoA)  (cytosol)
   Genes: KQ249_RS04370 [WP_014575680_1] or fadA [WP_041645190_1] or KQ249_RS15845 [WP_081449873_1]

16. 3-ketoacyl-CoA thiolase (KAT7), EC 2.3.1.9
   3-Oxohexadecanoyl-CoA + CoA → Acetyl-CoA + Tetradecanoyl-CoA (n-C14:0CoA)  (cytosol)
   Genes: KQ249_RS04370 [WP_014575680_1] or fadA [WP_041645190_1] or KQ249_RS15845 [WP_081449873_1]

17. Nitrogenase (NIT1b_1)
   16 ATP + 16 H2O + 4 Ferredoxin (reduced form 4:2) + Nitrogen → 16 ADP + 6 H+ + H2 + 2 Ammonium + 16 Phosphate + 4 Ferredoxin (oxidized form 4:2)  (cytosol)
   Genes: KQ249_RS10655 [WP_008172831_1] or KQ249_RS15640 [WP_041646273_1]

18. NADH oxidase (NOX), EC 1.6.3.3
   H+ + NADH + O2 → Hydrogen peroxide + NAD+  (cytosol)
   Genes: KQ249_RS16580 [WP_014577782_1]

19. OP4ENH3, EC 4.2.1.80
   H2O + 2-Oxopent-4-enoate → 4-Hydroxy-2-oxopentanoate  (cytosol)
   Genes: dmpE [WP_014579149_1]

20. HOPNTAL3, EC 4.1.3.39
   4-Hydroxy-2-oxopentanoate → Acetaldehyde + Pyruvate  (cytosol)
   Genes: dmpG [WP_014576581_1]

21. Succinyldiaminopimelate transaminase (SDPTAi), EC 2.6.1.17
   L-Glutamate + N-Succinyl-2-L-amino-6-oxoheptanedioate → 2-Oxoglutarate + N-Succinyl-LL-2,6-diaminoheptanedioate  (cytosol)
   Genes: KQ249_RS19310 [WP_014578271_1]

22. Biomass reaction (Growth)
   0.000215957 10-Formyltetrahydrofolate + 0.497466 L-Alanine + 0.000215957 S-Adenosyl-L-methionine + 0.286451 L-Arginine + 0.233442 L-Asparagine + 0.233442 L-Aspartate + 52.4155 ATP + 0.00504062 Calcium + 0.00504062 Chloride + 0.000557809 CoA + 9.68419e-05 Co2+ + 0.129292 CTP + 0.000686609 Cu2+ + 0.0886878 L-Cysteine + 0.0253397 DATP + 0.0261638 DCTP + 0.0261638 DGTP + 0.0253397 DTTP + 0.000215957 FAD + 0.00650293 Fe2+ + 0.00756142 Fe3+ + 0.254849 L-Glutamine + 0.254849 L-Glutamate + 0.59329 Glycine + 0.208303 GTP + 47.0666 H2O + 0.0917461 L-Histidine + 0.281354 L-Isoleucine + 0.189029 Potassium + 0.436303 L-Leucine + 0.332324 L-Lysine + 0.148832 L-Methionine + 0.00840103 Magnesium + 0.000215957 5,10-Methylenetetrahydrofolate + 0.000669178 Mn2+ + 9.68419e-05 Menaquinol 8 + 0.00177318 NAD+ + 0.000432883 NADP+ + 0.179414 L-Phenylalanine + 0.214074 L-Proline + 0.000215957 Pyridoxal 5'-phosphate + 0.000215957 Riboflavin + 0.208977 L-Serine + 0.004201 Sulfate + 0.000215957 5,6,7,8-Tetrahydrofolate + 0.000215957 Thiamine diphosphate + 0.245675 L-Threonine + 0.0550478 L-Tryptophan + 0.133541 L-Tyrosine + 0.0968419 Undecaprenyl-diphospho-N-acetylmuramoyl-(N-acetylglucosamine)-L-ala-D-glu-meso-2,6-diaminopimeloyl-D-ala-D-ala + 0.139553 UTP + 0.409798 L-Valine + 0.000330231 Zinc → 52.2462 ADP + 52.2462 H+ + 52.242 Phosphate + 0.749462 Diphosphate  (cytosol)